AGORA2 Klebsiella pneumoniae UHKPC 52: Transport, periplasmatic (part 1 of 3)
Organism: Klebsiella pneumoniae UHKPC 52
474 reactions.
Reactions are grouped by the subsystem they have in other AGORA2 strains.

- (S)-propane-1,2-diol [extracellular] <-> (S)-propane-1,2-diol [periplasm]. (S)-propane-1,2-diol diffusion extracellular to periplasm, no gene assigned.
- (S)-propane-1,2-diol [periplasm] <-> (S)-propane-1,2-diol [cytoplasm]. S-Propane-1,2-diol facilitated transport, periplasmatic, no gene assigned.
- Propane-1,3-diol [extracellular] <-> Propane-1,3-diol [periplasm]. Propane-1,3-diol diffusion extracellular to periplasm, no gene assigned.
- Propane-1,3-diol [periplasm] <-> Propane-1,3-diol [cytoplasm]. 1,3-propanediol transporter via diffusion, periplasmatic, no gene assigned.
- 1,5-Diaminopentane [extracellular] <-> 1,5-Diaminopentane [periplasm]. 1,5-Diaminopentane diffusion extracellular to periplasm, no gene assigned.
- 1,5-Diaminopentane [cytoplasm] + H+ [periplasm] + L-lysine [periplasm] <-> 1,5-Diaminopentane [periplasm] + H+ [cytoplasm] + L-lysine [cytoplasm]. Lysine/Cadaverine antiporter, periplasmatic, no gene assigned.
- H+ [periplasm] + L-lysine [periplasm] <-> H+ [cytoplasm] + L-lysine [cytoplasm]. L-lysine reversible transport via proton symport, periplasmatic, no gene assigned.
- H+ [periplasm] + L-lysine [cytoplasm] -> H+ [cytoplasm] + L-lysine [periplasm]. L-lysine transport out via proton antiport (cytoplasm to extracellular), periplasmatic, no gene assigned.
- L-lysine [extracellular] <-> L-lysine [periplasm]. L-lysine diffusion extracellular to periplasm, no gene assigned.
- ATP [cytoplasm] + H2O [cytoplasm] + L-lysine [periplasm] -> ADP [cytoplasm] + H+ [cytoplasm] + L-lysine [cytoplasm] + phosphate [cytoplasm]. L-lysine transport via ABC system, periplasmatic (EC 3.6.3.21), no gene assigned.
- 1,5-Diaminopentane [cytoplasm] -> 1,5-Diaminopentane [periplasm]. 1,5-Diaminopentane (cadaverine) export, periplasmatic, no gene assigned.
- meso-2,6-Diaminoheptanedioate [extracellular] <-> meso-2,6-Diaminoheptanedioate [periplasm]. meso-2,6-Diaminoheptanedioate diffusion extracellular to periplasm, no gene assigned.
- meso-2,6-Diaminoheptanedioate [periplasm] + H+ [periplasm] <-> meso-2,6-Diaminoheptanedioate [cytoplasm] + H+ [cytoplasm]. meso-2,6-Diaminoheptanedioate transport via proton symport, reversible, periplasmatic, no gene assigned.
- 2-Hydroxyphenylacetate [extracellular] <-> 2-Hydroxyphenylacetate [periplasm]. 2-Hydroxyphenylacetate diffusion extracellular to periplasm, no gene assigned.
- 2-Hydroxyphenylacetate [periplasm] + H+ [periplasm] <-> 2-Hydroxyphenylacetate [cytoplasm] + H+ [cytoplasm]. 2-Hydroxyphenylacetate transport in via proton symport reversible, periplasmatic, no gene assigned.
- (3,4-dihydroxyphenyl)acetate [extracellular] <-> (3,4-dihydroxyphenyl)acetate [periplasm]. (3,4-dihydroxyphenyl)acetate diffusion extracellular to periplasm, no gene assigned.
- (3,4-dihydroxyphenyl)acetate [periplasm] + H+ [periplasm] <-> (3,4-dihydroxyphenyl)acetate [cytoplasm] + H+ [cytoplasm]. (3,4-dihydroxyphenyl)acetate transport in via proton symport reversible, periplasmatic, no gene assigned.
- 3-Hydroxyphenylacetate [extracellular] <-> 3-Hydroxyphenylacetate [periplasm]. 3-Hydroxyphenylacetate diffusion extracellular to periplasm, no gene assigned.
- 3-Hydroxyphenylacetate [periplasm] + H+ [periplasm] <-> 3-Hydroxyphenylacetate [cytoplasm] + H+ [cytoplasm]. 3-Hydroxyphenylacetate transport in via proton symport reversible, periplasmatic, no gene assigned.
- 4-Aminobutanoate [extracellular] <-> 4-Aminobutanoate [periplasm]. 4-Aminobutanoate diffusion extracellular to periplasm, no gene assigned.
- 4-Aminobutanoate [periplasm] + H+ [periplasm] <-> 4-Aminobutanoate [cytoplasm] + H+ [cytoplasm]. Transport of 4-Aminobutyrate  via Proton Symport, Reversible, periplasmatic, no gene assigned.
- (4-hydroxyphenyl)acetaldehyde [extracellular] <-> (4-hydroxyphenyl)acetaldehyde [periplasm]. (4-hydroxyphenyl)acetaldehyde diffusion extracellular to periplasm, no gene assigned.
- (4-hydroxyphenyl)acetaldehyde [periplasm] + H+ [periplasm] <-> (4-hydroxyphenyl)acetaldehyde [cytoplasm] + H+ [cytoplasm]. (4-hydroxyphenyl)acetaldehyde transport in via proton symport reversible, periplasmatic, no gene assigned.
- 5-Aminosalicylic Acid (Mesalamine) [extracellular] <-> 5-Aminosalicylic Acid (Mesalamine) [periplasm]. 5-aminosalicylic acid (Mesalamine) diffusion extracellular to periplasm, no gene assigned.
- 5-Aminosalicylic Acid (Mesalamine) [periplasm] <-> 5-Aminosalicylic Acid (Mesalamine) [cytoplasm]. 5-aminosalicylic acid permease, periplasmatic, no gene assigned.
- 5-Fluorouracil [extracellular] <-> 5-Fluorouracil [periplasm]. 5-Fluorouracil diffusion extracellular to periplasm, no gene assigned.
- 5-Fluorouracil [periplasm] <-> 5-Fluorouracil [cytoplasm]. 5-Fluorouracil transport via Faciliated Diffusion, periplasmatic, no gene assigned.
- 7-Aminoclonazepam [extracellular] <-> 7-Aminoclonazepam [periplasm]. 7-Aminoclonazepam diffusion extracellular to periplasm, no gene assigned.
- L-arabinitol [extracellular] <-> L-arabinitol [periplasm]. L-arabinitol diffusion extracellular to periplasm, no gene assigned.
- L-arabinitol [periplasm] + H+ [periplasm] <-> L-arabinitol [cytoplasm] + H+ [cytoplasm]. L-Arabitol Transport in via Proton Symporter, periplasmatic, no gene assigned.
- N-Acetyl-5-Aminosalicylic Acid [cytoplasm] <-> N-Acetyl-5-Aminosalicylic Acid [periplasm]. N-Acetyl-5-Aminosalicylic Acid permease, periplasmatic, no gene assigned.
- N-Acetyl-5-Aminosalicylic Acid [extracellular] <-> N-Acetyl-5-Aminosalicylic Acid [periplasm]. N-Acetyl-5-Aminosalicylic Acid diffusion extracellular to periplasm, no gene assigned.
- Acetaldehyde [extracellular] <-> Acetaldehyde [periplasm]. acetaldehyde diffusion extracellular to periplasm, no gene assigned.
- Acetaldehyde [periplasm] <-> Acetaldehyde [cytoplasm]. Acetaldehyde Reversible Transport, periplasmatic, no gene assigned.
- N-acetyl-D-glucosamine [extracellular] <-> N-acetyl-D-glucosamine [periplasm]. N-acetyl-D-glucosamine diffusion extracellular to periplasm, no gene assigned.
- N-acetyl-D-glucosamine [periplasm] + Phosphoenolpyruvate [cytoplasm] -> N-acetyl-D-glucosamine 6-phosphate(2-) [cytoplasm] + Pyruvate [cytoplasm]. N-Acetyl-D-glucosamine transport via PEP:Pyr PTS, periplasmatic, no gene assigned.
- N-Acetylisoniazid [cytoplasm] <-> N-Acetylisoniazid [periplasm]. N-Acetylisoniazid permease, periplasmatic, no gene assigned.
- N-Acetylisoniazid [extracellular] <-> N-Acetylisoniazid [periplasm]. N-Acetylisoniazid diffusion extracellular to periplasm, no gene assigned.
- (R)-Acetoin [extracellular] <-> (R)-Acetoin [periplasm]. (R)-Acetoin diffusion extracellular to periplasm, no gene assigned.
- (R)-Acetoin [periplasm] <-> (R)-Acetoin [cytoplasm]. R acetoin diffusion, periplasmatic, no gene assigned.
- Acetate [extracellular] <-> Acetate [periplasm]. acetate diffusion extracellular to periplasm, no gene assigned.
- Acetate [periplasm] <-> Acetate [cytoplasm]. acetate transporter, periplasmatic, no gene assigned.
- Adenosine [extracellular] <-> Adenosine [periplasm]. Adenosine diffusion extracellular to periplasm, no gene assigned.
- Adenosine [periplasm] + H+ [periplasm] <-> Adenosine [cytoplasm] + H+ [cytoplasm]. Adenosine Transport Cnt3, periplasmatic, no gene assigned.
- Adenosylcobalamin [extracellular] <-> Adenosylcobalamin [periplasm]. Adenosylcobalamin diffusion extracellular to periplasm, no gene assigned.
- Adenosylcobalamin [periplasm] + ATP [cytoplasm] + H2O [cytoplasm] -> Adenosylcobalamin [cytoplasm] + ADP [cytoplasm] + H+ [cytoplasm] + phosphate [cytoplasm]. Adenosylcobalamin transport via ABC system, periplasmatic, no gene assigned.
- Adenosylcobalamin [cytoplasm] -> Adenosylcobalamin [periplasm]. Release of B12 by SIMPle Diffusion, periplasmatic, no gene assigned.
- 2-Oxoglutarate [extracellular] <-> 2-Oxoglutarate [periplasm]. 2-Oxoglutarate diffusion extracellular to periplasm, no gene assigned.
- 2-Oxoglutarate [periplasm] + H+ [periplasm] <-> 2-Oxoglutarate [cytoplasm] + H+ [cytoplasm]. 2-oxoglutarate reversible transport via symport, periplasmatic, no gene assigned.
- L-alanyl-L-aspartate [extracellular] <-> L-alanyl-L-aspartate [periplasm]. L-alanyl-L-aspartate diffusion extracellular to periplasm, no gene assigned.
- L-alanyl-L-aspartate [periplasm] + ATP [cytoplasm] + H2O [cytoplasm] -> ADP [cytoplasm] + L-alanyl-L-aspartate [cytoplasm] + H+ [cytoplasm] + phosphate [cytoplasm]. L-alanyl-L-aspartate transport via ABC system, periplasmatic, no gene assigned.
- L-alanyl-L-glutamine [extracellular] <-> L-alanyl-L-glutamine [periplasm]. L-alanyl-L-glutamine diffusion extracellular to periplasm, no gene assigned.
- L-alanyl-L-glutamine [periplasm] + ATP [cytoplasm] + H2O [cytoplasm] -> ADP [cytoplasm] + L-alanyl-L-glutamine [cytoplasm] + H+ [cytoplasm] + phosphate [cytoplasm]. L-alanyl-L-glutamine transport via ABC system, periplasmatic, no gene assigned.
- L-alanyl-L-glutamate [extracellular] <-> L-alanyl-L-glutamate [periplasm]. L-alanyl-L-glutamate diffusion extracellular to periplasm, no gene assigned.
- L-alanyl-L-glutamate [periplasm] + ATP [cytoplasm] + H2O [cytoplasm] -> ADP [cytoplasm] + L-alanyl-L-glutamate [cytoplasm] + H+ [cytoplasm] + phosphate [cytoplasm]. L-alanyl-L-glutamate transport via ABC system, periplasmatic, no gene assigned.
- L-alanylglycine [extracellular] <-> L-alanylglycine [periplasm]. L-alanylglycine diffusion extracellular to periplasm, no gene assigned.
- L-alanylglycine [periplasm] + ATP [cytoplasm] + H2O [cytoplasm] -> ADP [cytoplasm] + L-alanylglycine [cytoplasm] + H+ [cytoplasm] + phosphate [cytoplasm]. L-alanylglycine transport via ABC system, periplasmatic, no gene assigned.
- L-alanyl-L-histidine [extracellular] <-> L-alanyl-L-histidine [periplasm]. L-alanyl-L-histidine diffusion extracellular to periplasm, no gene assigned.
- L-alanyl-L-histidine [periplasm] + ATP [cytoplasm] + H2O [cytoplasm] -> ADP [cytoplasm] + L-alanyl-L-histidine [cytoplasm] + H+ [cytoplasm] + phosphate [cytoplasm]. L-alanyl-L-histidine transport via ABC system, periplasmatic, no gene assigned.
- L-alanyl-L-leucine [extracellular] <-> L-alanyl-L-leucine [periplasm]. L-alanyl-L-leucine diffusion extracellular to periplasm, no gene assigned.
- L-alanyl-L-leucine [periplasm] + ATP [cytoplasm] + H2O [cytoplasm] -> ADP [cytoplasm] + L-alanyl-L-leucine [cytoplasm] + H+ [cytoplasm] + phosphate [cytoplasm]. L-alanyl-L-leucine transport via ABC system, periplasmatic, no gene assigned.
- L-alanyl-L-threonine [extracellular] <-> L-alanyl-L-threonine [periplasm]. L-alanyl-L-threonine diffusion extracellular to periplasm, no gene assigned.
- L-alanyl-L-threonine [periplasm] + ATP [cytoplasm] + H2O [cytoplasm] -> ADP [cytoplasm] + L-alanyl-L-threonine [cytoplasm] + H+ [cytoplasm] + phosphate [cytoplasm]. L-alanyl-L-threonine transport via ABC system, periplasmatic, no gene assigned.
- D-alanine [extracellular] <-> D-alanine [periplasm]. D-alanine diffusion extracellular to periplasm, no gene assigned.
- D-alanine [periplasm] + H+ [periplasm] <-> D-alanine [cytoplasm] + H+ [cytoplasm]. D-Alanine Transport via Proton Symport, periplasmatic, no gene assigned.
- L-alanine [extracellular] <-> L-alanine [periplasm]. L-alanine diffusion extracellular to periplasm, no gene assigned.
- L-alanine [periplasm] + H+ [periplasm] <-> L-alanine [cytoplasm] + H+ [cytoplasm]. L-Alanine Reversible Transport via Proton Symport, periplasmatic, no gene assigned.
- Allantoin [extracellular] <-> Allantoin [periplasm]. Allantoin diffusion extracellular to periplasm, no gene assigned.
- Allantoin [periplasm] + H+ [periplasm] <-> Allantoin [cytoplasm] + H+ [cytoplasm]. Allatoin transport in via proton symport, periplasmatic, no gene assigned.
- 7-Amino Nitrozepam [extracellular] <-> 7-Amino Nitrozepam [periplasm]. 7-Amino Nitrozepam diffusion extracellular to periplasm, no gene assigned.
- Arabinotriose [extracellular] <-> Arabinotriose [periplasm]. Arabinotriose diffusion extracellular to periplasm, no gene assigned.
- L-arabinose [extracellular] <-> L-arabinose [periplasm]. L-arabinose diffusion extracellular to periplasm, no gene assigned.
- L-arabinose [periplasm] + ATP [cytoplasm] + H2O [cytoplasm] -> ADP [cytoplasm] + L-arabinose [cytoplasm] + H+ [cytoplasm] + phosphate [cytoplasm]. L-arabinose transport via ABC system, periplasmatic (EC 3.6.3.17), no gene assigned.
- Arbutin [extracellular] <-> Arbutin [periplasm]. Arbutin diffusion extracellular to periplasm, no gene assigned.
- Arbutin [periplasm] + Phosphoenolpyruvate [cytoplasm] -> Arbutin 6-phosphate [cytoplasm] + Pyruvate [cytoplasm]. arbutin transport via PEP:Pyr PTS, periplasmatic, no gene assigned.
- L-arginine [extracellular] <-> L-arginine [periplasm]. L-arginine diffusion extracellular to periplasm, no gene assigned.
- L-arginine [periplasm] + ATP [cytoplasm] + H2O [cytoplasm] -> ADP [cytoplasm] + L-arginine [cytoplasm] + H+ [cytoplasm] + phosphate [cytoplasm]. L-arginine transport via ABC system, periplasmatic (EC 3.6.3.21), no gene assigned.
- L-arginine [periplasm] + Ornithine [cytoplasm] <-> L-arginine [cytoplasm] + Ornithine [periplasm]. Y+Lat2 Utilized Transport, periplasmatic, no gene assigned.
- ATP [cytoplasm] + H2O [cytoplasm] + Ornithine [periplasm] -> ADP [cytoplasm] + H+ [cytoplasm] + Ornithine [cytoplasm] + phosphate [cytoplasm]. ornithine transport via ABC system, periplasmatic (EC 3.6.3.21), no gene assigned.
- Ornithine [extracellular] <-> Ornithine [periplasm]. Ornithine diffusion extracellular to periplasm, no gene assigned.
- arsenite [extracellular] <-> arsenite [periplasm]. arsenite diffusion extracellular to periplasm, no gene assigned.
- arsenite [periplasm] <-> arsenite [cytoplasm]. arsenite transport via diffusion, periplasmatic, no gene assigned.
- arsenate [extracellular] <-> arsenate [periplasm]. arsenate diffusion extracellular to periplasm, no gene assigned.
- arsenate [periplasm] <-> arsenate [cytoplasm]. Arsenate transport via permease, periplasmatic, no gene assigned.
- L-aspartate [extracellular] <-> L-aspartate [periplasm]. L-aspartate diffusion extracellular to periplasm, no gene assigned.
- L-aspartate [periplasm] + ATP [cytoplasm] + H2O [cytoplasm] -> ADP [cytoplasm] + L-aspartate [cytoplasm] + H+ [cytoplasm] + phosphate [cytoplasm]. L-aspartate transport via ABC system, periplasmatic (EC 3.6.3.21), no gene assigned.
- L-aspartate [periplasm] + 2 H+ [periplasm] -> L-aspartate [cytoplasm] + 2 H+ [cytoplasm]. Aspartate transport via proton symport (2 H) irreversible, periplasmatic, no gene assigned.
- L-aspartate [periplasm] + 3 H+ [periplasm] -> L-aspartate [cytoplasm] + 3 H+ [cytoplasm]. L-asparate transport via proton symport (3 H), periplasmatic, no gene assigned.
- (R)-3-hydroxybutyrate [extracellular] <-> (R)-3-hydroxybutyrate [periplasm]. (R)-3-hydroxybutyrate diffusion extracellular to periplasm, no gene assigned.
- (R)-3-hydroxybutyrate [periplasm] <-> (R)-3-hydroxybutyrate [cytoplasm]. Transport of (R)-3-hydroxybutanoate [extraorganism-cytosol](passive), periplasmatic, no gene assigned.
- R R 2 3 Butanediol [extracellular] <-> R R 2 3 Butanediol [periplasm]. R 2 3 Butanediol diffusion extracellular to periplasm, no gene assigned.
- R R 2 3 Butanediol [cytoplasm] <-> R R 2 3 Butanediol [periplasm]. R R butanediol transport inout via diffusion reversible, periplasmatic, no gene assigned.
- butanesulfonate [extracellular] <-> butanesulfonate [periplasm]. butanesulfonate diffusion extracellular to periplasm, no gene assigned.
- ATP [cytoplasm] + butanesulfonate [periplasm] + H2O [cytoplasm] -> ADP [cytoplasm] + butanesulfonate [cytoplasm] + H+ [cytoplasm] + phosphate [cytoplasm]. butanesulfonate transport via ABC system, periplasmatic, no gene assigned.
- Benzamide [periplasm] + H+ [periplasm] <-> Benzamide [cytoplasm] + H+ [cytoplasm]. Benzamide transport via proton symport, periplasm, no gene assigned.
- benzoate [cytoplasm] -> benzoate [periplasm]. beta-glucuronidase reaction product export Benzoate, periplasmatic, no gene assigned.
- benzoate [extracellular] <-> benzoate [periplasm]. benzoate diffusion extracellular to periplasm, no gene assigned.
- chenodeoxycholate [extracellular] <-> chenodeoxycholate [periplasm]. chenodeoxycholate diffusion extracellular to periplasm, no gene assigned.
- calcium(2+) [extracellular] <-> calcium(2+) [periplasm]. calcium(2+) diffusion extracellular to periplasm (EC 3.6.3.8), no gene assigned.
- calcium(2+) [periplasm] + H+ [cytoplasm] -> calcium(2+) [cytoplasm] + H+ [periplasm]. Calcium transport via proton antiport, irreversible, periplasmatic, no gene assigned.
- Cob(I)alamin [extracellular] <-> Cob(I)alamin [periplasm]. Cob(I)alamin diffusion extracellular to periplasm, no gene assigned.
- ATP [cytoplasm] + Cob(I)alamin [periplasm] + H2O [cytoplasm] -> ADP [cytoplasm] + Cob(I)alamin [cytoplasm] + H+ [cytoplasm] + phosphate [cytoplasm]. Cob(1)alamin transport via ABC system, periplasmatic (EC 3.6.3.33), no gene assigned.
- Cob(I)alamin [cytoplasm] -> Cob(I)alamin [periplasm]. Cobalamin secretion, periplasmatic, no gene assigned.
- Cob(II)alamin [extracellular] <-> Cob(II)alamin [periplasm]. Cob(II)alamin diffusion extracellular to periplasm, no gene assigned.
- ATP [cytoplasm] + Cob(II)alamin [periplasm] + H2O [cytoplasm] -> ADP [cytoplasm] + Cob(II)alamin [cytoplasm] + H+ [cytoplasm] + phosphate [cytoplasm]. Cob(II)alamin transport via ABC system, periplasmatic, no gene assigned.
- ATP [cytoplasm] + Cadmium [cytoplasm] + H2O [cytoplasm] -> ADP [cytoplasm] + Cadmium [periplasm] + H+ [cytoplasm] + phosphate [cytoplasm]. cadmium transport out via ABC system, periplasmatic, no gene assigned.
- Cadmium [extracellular] <-> Cadmium [periplasm]. Cadmium diffusion extracellular to periplasm, no gene assigned.
- cellobiose [extracellular] <-> cellobiose [periplasm]. cellobiose diffusion extracellular to periplasm, no gene assigned.
- cellobiose [periplasm] + Phosphoenolpyruvate [cytoplasm] -> 6-Phospho-beta-D-glucosyl-(1,4)-D-glucose [cytoplasm] + Pyruvate [cytoplasm]. cellobiose transport via PEPPyr PTS, periplasmatic, no gene assigned.
- L-cysteinylglycine [extracellular] <-> L-cysteinylglycine [periplasm]. L-cysteinylglycine diffusion extracellular to periplasm, no gene assigned.
- ATP [cytoplasm] + L-cysteinylglycine [periplasm] + H2O [cytoplasm] -> ADP [cytoplasm] + L-cysteinylglycine [cytoplasm] + H+ [cytoplasm] + phosphate [cytoplasm]. L-cysteinylglycine transport via ABC system, periplasmatic, no gene assigned.
- Chloramphenicol [extracellular] <-> Chloramphenicol [periplasm]. Chloramphenicol diffusion extracellular to periplasm, no gene assigned.
- Cholate [extracellular] <-> Cholate [periplasm]. Cholate diffusion extracellular to periplasm, no gene assigned.
- Choline [extracellular] <-> Choline [periplasm]. Choline diffusion extracellular to periplasm, no gene assigned.
- Choline [periplasm] + H+ [periplasm] <-> Choline [cytoplasm] + H+ [cytoplasm]. choline transport via proton symport, reversible, periplasmatic, no gene assigned.
- Citrate [extracellular] <-> Citrate [periplasm]. Citrate diffusion extracellular to periplasm, no gene assigned.
- Citrate [periplasm] + H+ [periplasm] -> Citrate [cytoplasm] + H+ [cytoplasm]. citrate transport in via proton symport, periplasmatic, no gene assigned.
- ATP [cytoplasm] + 2 Citrate [periplasm] + Fe3+ [periplasm] + H2O [cytoplasm] -> ADP [cytoplasm] + 2 Citrate [cytoplasm] + Fe3+ [cytoplasm] + H+ [cytoplasm] + phosphate [cytoplasm]. iron (III) dicitrate transport via ABC system, periplasmatic, no gene assigned.
- Chloride [extracellular] <-> Chloride [periplasm]. Chloride diffusion extracellular to periplasm, no gene assigned.
- Chloride [periplasm] <-> Chloride [cytoplasm]. Major Facilitator(MFS) TCDB:2.A.1.14.6, periplasmatic, no gene assigned.
- CO2 [extracellular] <-> CO2 [periplasm]. carbon dioxide diffusion extracellular to periplasm, no gene assigned.
- CO2 [periplasm] <-> CO2 [cytoplasm]. CO2 Transporter via Diffusion, periplasmatic, no gene assigned.
- Co2+ [extracellular] <-> Co2+ [periplasm]. Co2+ diffusion extracellular to periplasm, no gene assigned.
- Co2+ [cytoplasm] <-> Co2+ [periplasm]. cobalt transport in/out via permease (no H+), periplasmatic, no gene assigned.
- cytosine [extracellular] <-> cytosine [periplasm]. cytosine diffusion extracellular to periplasm, no gene assigned.
- cytosine [periplasm] + H+ [periplasm] -> cytosine [cytoplasm] + H+ [cytoplasm]. cytosine transport in via proton symport, periplasmatic, no gene assigned.
- Cu2+ [extracellular] <-> Cu2+ [periplasm]. Cu2+ diffusion extracellular to periplasm, no gene assigned.
- ATP [cytoplasm] + Cu2+ [periplasm] + H2O [cytoplasm] -> ADP [cytoplasm] + Cu2+ [cytoplasm] + H+ [cytoplasm] + phosphate [cytoplasm]. Copper transport via ABC system, periplasmatic, no gene assigned.
- ATP [cytoplasm] + Cu2+ [cytoplasm] + H2O [cytoplasm] -> ADP [cytoplasm] + Cu2+ [periplasm] + H+ [cytoplasm] + phosphate [cytoplasm]. Copper export via ATPase, periplasmatic, no gene assigned.
- Cytidine [extracellular] <-> Cytidine [periplasm]. Cytidine diffusion extracellular to periplasm, no gene assigned.
- Cytidine [periplasm] + H+ [periplasm] <-> Cytidine [cytoplasm] + H+ [cytoplasm]. Cytidine Transport in via Proton Symport, Reversible, periplasmatic, no gene assigned.
- Clonazepam [extracellular] <-> Clonazepam [periplasm]. Clonazepam diffusion extracellular to periplasm, no gene assigned.
- Diacetyl [cytoplasm] + H+ [periplasm] -> Diacetyl [periplasm] + H+ [cytoplasm]. diacetyl transport out via proton antiport, periplasmatic, no gene assigned.
- Diacetyl [extracellular] <-> Diacetyl [periplasm]. Diacetyl diffusion extracellular to periplasm, no gene assigned.
- 2-deoxyadenosine [extracellular] <-> 2-deoxyadenosine [periplasm]. 2-deoxyadenosine diffusion extracellular to periplasm, no gene assigned.
- 2-deoxyadenosine [periplasm] + H+ [periplasm] <-> 2-deoxyadenosine [cytoplasm] + H+ [cytoplasm]. deoxyadenosine transport in via proton symport reversible, periplasmatic, no gene assigned.
- deoxycholic acid [extracellular] <-> deoxycholic acid [periplasm]. deoxycholic acid diffusion extracellular to periplasm, no gene assigned.
- Deoxycytidine [extracellular] <-> Deoxycytidine [periplasm]. Deoxycytidine diffusion extracellular to periplasm, no gene assigned.
- Deoxycytidine [periplasm] + H+ [periplasm] <-> Deoxycytidine [cytoplasm] + H+ [cytoplasm]. deoxycytidine transport in via proton symport reversible, periplasmatic, no gene assigned.
- Gemcitabine [extracellular] <-> Gemcitabine [periplasm]. Gemcitabine diffusion extracellular to periplasm, no gene assigned.
- Gemcitabine + H2O + H+ -> 2,2-Difluorodeoxyuridine + Ammonium in the periplasm. Cytidine Deaminase (Gemcitabine), periplasmatic, no gene assigned.
- 2,2-Difluorodeoxyuridine [extracellular] <-> 2,2-Difluorodeoxyuridine [periplasm]. 2,2-Difluorodeoxyuridine diffusion extracellular to periplasm, no gene assigned.
- glycochenodeoxycholate [extracellular] <-> glycochenodeoxycholate [periplasm]. glycochenodeoxycholate diffusion extracellular to periplasm, no gene assigned.
- Deoxyguanosine [extracellular] <-> Deoxyguanosine [periplasm]. Deoxyguanosine diffusion extracellular to periplasm, no gene assigned.
- Deoxyguanosine [periplasm] + H+ [periplasm] -> Deoxyguanosine [cytoplasm] + H+ [cytoplasm]. deoxyguanosine transport in via proton symport, periplasmatic, no gene assigned.
- 2,3-dihydroxicinnamic acid [extracellular] <-> 2,3-dihydroxicinnamic acid [periplasm]. 2,3-dihydroxicinnamic acid diffusion extracellular to periplasm, no gene assigned.
- 2,3-dihydroxicinnamic acid [periplasm] + H+ [periplasm] <-> 2,3-dihydroxicinnamic acid [cytoplasm] + H+ [cytoplasm]. 2,3-dihydroxicinnamic acid transport in via proton symport reversible, periplasmatic, no gene assigned.
- 3-(2,3-Dihydroxyphenyl)propanoate [extracellular] <-> 3-(2,3-Dihydroxyphenyl)propanoate [periplasm]. 3-(2,3-Dihydroxyphenyl)propanoate diffusion extracellular to periplasm, no gene assigned.
- 3-(2,3-Dihydroxyphenyl)propanoate [periplasm] + H+ [periplasm] <-> 3-(2,3-Dihydroxyphenyl)propanoate [cytoplasm] + H+ [cytoplasm]. 3-(2,3-Dihydroxyphenyl)propanoate transport in via proton symport reversible, periplasmatic, no gene assigned.
- Deoxyinosine [extracellular] <-> Deoxyinosine [periplasm]. Deoxyinosine diffusion extracellular to periplasm, no gene assigned.
- Deoxyinosine [periplasm] + H+ [periplasm] -> Deoxyinosine [cytoplasm] + H+ [cytoplasm]. deoxyinosine transport in via proton symport, periplasmatic, no gene assigned.
- 2-deoxy-D-ribose [extracellular] <-> 2-deoxy-D-ribose [periplasm]. 2-deoxy-D-ribose diffusion extracellular to periplasm, no gene assigned.
- ATP [cytoplasm] + 2-deoxy-D-ribose [periplasm] + H2O [cytoplasm] -> ADP [cytoplasm] + 2-deoxy-D-ribose [cytoplasm] + H+ [cytoplasm] + phosphate [cytoplasm]. Deoxyribose transport via ABC system, periplasmatic, no gene assigned.
- Deoxyuridine [extracellular] <-> Deoxyuridine [periplasm]. Deoxyuridine diffusion extracellular to periplasm, no gene assigned.
- Deoxyuridine [periplasm] + H+ [periplasm] -> Deoxyuridine [cytoplasm] + H+ [cytoplasm]. deoxyuridine transport in via proton symport, periplasmatic, no gene assigned.
- Ethanolamine [extracellular] <-> Ethanolamine [periplasm]. etha[c] diffusion extracellular to periplasm, no gene assigned.
- Ethanolamine [periplasm] + H+ [periplasm] -> Ethanolamine [cytoplasm] + H+ [cytoplasm]. Ethanolamine transport in via proton symport, periplasmatic, no gene assigned.
- ethanesulfonate [extracellular] <-> ethanesulfonate [periplasm]. ethanesulfonate diffusion extracellular to periplasm, no gene assigned.